One subsystem of SRR9205717.asm1 (Gibbons-Lab/2021_microbiome_course_data), a genome-scale metabolic model of an organism or community that the file does not name: 8 reactions and 3 genes.
The model file names no subsystems; reactions are grouped by the subsystem or pathway that their identifiers have in BiGG, VMH, KEGG or MetaCyc, so a group may be only a fragment of its pathway.

reaction | equation | compartment | EC | gene rule | PMID
Carboxymycobactin secretion  to periplasm | Carboxymycobactin T (R=8 carbon, final carbon is carboxyl group) [cytosol] + H+ [periplasm] => Carboxymycobactin T (R=8 carbon, final carbon is carboxyl group) [periplasm] + H+ [cytosol] | several | - | - | -
Carboxymycobactin secretion  to extracellular | Carboxymycobactin T (R=8 carbon, final carbon is carboxyl group) [periplasm] + H+ [periplasm] => Carboxymycobactin T (R=8 carbon, final carbon is carboxyl group) [extracellular space] + H+ [cytosol] | several | - | - | -
Iron transport from ferric dicitrate via ABC system  periplasm | ATP [cytosol] + Fe(III)dicitrate [periplasm] + H2O [cytosol] => ADP [cytosol] + Fe(III)dicitrate [cytosol] + H+ [cytosol] + Phosphate [cytosol] | several | - | k141_109_45 and k141_110_14 | -
Ferric dicitrate chelation | 2 Citrate + Iron (Fe3+) <=> Fe(III)dicitrate | cytosol | - | none (spontaneous) | -
Ferrypioverdine  Pputida specific  Ton dependent transport | Ferrypyoverdine P putida KT2440 specific [extracellular space] + H+ [periplasm] => Ferrypyoverdine P putida KT2440 specific [periplasm] + H+ [cytosol] | several | - | - | -
Ferrypyoverdine  dissociation reduction  Pputida specific | 2 Ferrypyoverdine P putida KT2440 specific + Reduced pyrroloquinoline-quinone <=> 2 Fe2+ + 2 H+ + Pyrroloquinoline-quinone + 2 Pyoverdine P putida specific | periplasm | - | - | -
Pyoverdine export system | ATP [cytosol] + H2O [cytosol] + Pyoverdine P putida specific [periplasm] => ADP [cytosol] + H+ [cytosol] + Phosphate [cytosol] + Pyoverdine P putida specific [extracellular space] | several | - | k141_127_341 | -
Ferripyoverdine complex formation  P putida KT2440 specific | Iron (Fe3+) + Pyoverdine P putida specific <=> Ferrypyoverdine P putida KT2440 specific | extracellular space | - | none (spontaneous) | -

Subsystem: Iron uptake and metabolism